A KEGG organism pathway
Organism: Chlamydia trachomatis D/SotonD5 (Prokaryotes > Bacteria > Chlamydiota > Chlamydia)
Genes are placed on KEGG's reference pathway by orthology. The organism may not use every step.

## Reactions
  5'-Methylthioadenosine => S-Methyl-5-thio-D-ribose 1-phosphate. 5'-Methylthioadenosine + Orthophosphate <=> Adenine + S-Methyl-5-thio-D-ribose 1-phosphate (R01402, EC 2.4.2.28). Catalysed by purine-nucleoside/S-methyl-5'-thioadenosine phosphorylase / adenosine deaminase: SOTOND5_00058.
  L-Aspartate => 4-Phospho-L-aspartate. ATP + L-Aspartate <=> ADP + 4-Phospho-L-aspartate (R00480, EC 2.7.2.4). Catalysed by aspartate kinase: SOTOND5_00380.
  4-Phospho-L-aspartate => L-Aspartate 4-semialdehyde. L-Aspartate 4-semialdehyde + Orthophosphate + NADP+ <=> 4-Phospho-L-aspartate + NADPH + H+ (R02291, EC 1.2.1.11). Catalysed by aspartate-semialdehyde dehydrogenase: SOTOND5_00381.
  3-Sulfino-L-alanine => 3-Sulfinylpyruvate. 3-Sulfino-L-alanine + 2-Oxoglutarate <=> 3-Sulfinylpyruvate + L-Glutamate (R02619, EC 2.6.1.1). Catalysed by aspartate aminotransferase: SOTOND5_00675.
  L-Cysteine <=> Mercaptopyruvate. L-Cysteine + 2-Oxoglutarate <=> Mercaptopyruvate + Glutamate (R00896, EC 2.6.1.1). Catalysed by aspartate aminotransferase: SOTOND5_00675.
  L-Cysteate <=> 3-Sulfopyruvate. L-Cysteate + 2-Oxoglutarate <=> 3-Sulfopyruvate + L-Glutamate (R02433, EC 2.6.1.1). Catalysed by aspartate aminotransferase: SOTOND5_00675.
  (2R)-3-Sulfolactate <=> 3-Sulfopyruvate. (2R)-3-Sulfolactate + NAD+ <=> 3-Sulfopyruvate + NADH + H+ (R07136, EC 1.1.1.37). Catalysed by malate dehydrogenase: SOTOND5_00394.

This pathway is Cysteine and methionine metabolism - Chlamydia trachomatis D/SotonD5.
KEGG pathway ctro00270
Class: Metabolism > Amino acid metabolism

Cysteine and methionine are sulfur-containing amino acids. Cysteine is synthesized from serine through different pathways in different organism groups. In bacteria and plants, cysteine is converted from serine (via acetylserine) by transfer of hydrogen sulfide. In animals, methionine-derived homocysteine is used as sulfur source and its condensation product with serine (cystathionine) is converted to cysteine. Cysteine is metabolized to pyruvate in multiple routes. Methionine is an essential amino acid, which animals cannot synthesize. In bacteria and plants, methionine is synthesized from aspartate. S-Adenosylmethionine (SAM), synthesized from methionine and ATP, is a methyl group donor in many important transfer reactions including DNA methylation for regulation of gene expression. SAM may also be used to regenerate methionine in the methionine salvage pathway.
